# Biosynthesis of secondary metabolites - Obesumbacterium proteus (part 2 of 3)
KEGG pathway opo01110
Organism: Obesumbacterium proteus (Prokaryotes > Bacteria > Enterobacteria > Obesumbacterium)
Derived from the reference map by orthology, which does not show that the pathway is active here.

Phenylalanine biosynthesis, chorismate => phenylpyruvate => phenylalanine (module M00024, complete in this genome):
(1) Chorismate <=> Prephenate (R01715, EC 5.4.99.5). Catalysed by chorismate mutase / prephenate dehydratase: pheA (DSM2777_21285); chorismate mutase / prephenate dehydrogenase: tyrA (DSM2777_21290).
(2) Prephenate <=> Phenylpyruvate. Prephenate <=> Phenylpyruvate + H2O + CO2 (R01373, EC 4.2.1.51). Catalysed by chorismate mutase / prephenate dehydratase: pheA.
(3) Phenylpyruvate <=> L-Phenylalanine. L-Phenylalanine + 2-Oxoglutarate <=> Phenylpyruvate + L-Glutamate (R00694, EC 2.6.1.1, 2.6.1.57, 2.6.1.9). Catalysed by aspartate aminotransferase: DSM2777_13660; histidinol-phosphate aminotransferase: DSM2777_13070, DSM2777_22590; aromatic-amino-acid transaminase: DSM2777_05420.

Cysteine biosynthesis, serine => cysteine (module M00021, complete in this genome):
(1) L-Serine <=> O-Acetyl-L-serine. L-Serine + Acetyl-CoA <=> O-Acetyl-L-serine + CoA (R00586, EC 2.3.1.30). Catalysed by serine O-acetyltransferase: cysE (DSM2777_03280).
(2) O-Acetyl-L-serine + Hydrogen sulfide <=> L-Cysteine. O-Acetyl-L-serine + Hydrogen sulfide <=> L-Cysteine + Acetate (R00897, EC 2.5.1.47). Catalysed by cysteine synthase: DSM2777_12495.

C10-C20 isoprenoid biosynthesis, bacteria (module M00364, complete in this genome):
(1) Dimethylallyl diphosphate + Isopentenyl diphosphate <=> Geranyl diphosphate. Dimethylallyl diphosphate + Isopentenyl diphosphate <=> Diphosphate + Geranyl diphosphate (R01658, EC 2.5.1.1). Catalysed by farnesyl diphosphate synthase: DSM2777_19705.
(2) Geranyl diphosphate + Isopentenyl diphosphate <=> trans,trans-Farnesyl diphosphate. Geranyl diphosphate + Isopentenyl diphosphate <=> Diphosphate + trans,trans-Farnesyl diphosphate (R02003, EC 2.5.1.10). Catalysed by farnesyl diphosphate synthase: DSM2777_19705.
(3) trans,trans-Farnesyl diphosphate + Isopentenyl diphosphate <=> Geranylgeranyl diphosphate. Reaction R02061. No gene is listed for this step.

Riboflavin biosynthesis, plants and bacteria, GTP => riboflavin/FMN/FAD (module M00125, partly present):
(1) GTP <=> 2,5-Diamino-6-(5-phospho-D-ribosylamino)pyrimidin-4(3H)-one. GTP + 4 H2O <=> Formate + 2,5-Diamino-6-(5-phospho-D-ribosylamino)pyrimidin-4(3H)-one + 2 Orthophosphate (R00425, EC 3.5.4.25). Catalysed by GTP cyclohydrolase II: ribA (DSM2777_14770).
(2) 2,5-Diamino-6-(5-phospho-D-ribosylamino)pyrimidin-4(3H)-one <=> 5-Amino-6-(5'-phosphoribosylamino)uracil. 2,5-Diamino-6-(5-phospho-D-ribosylamino)pyrimidin-4(3H)-one + H2O <=> 5-Amino-6-(5'-phosphoribosylamino)uracil + Ammonia (R03459, EC 3.5.4.26). Catalysed by diaminohydroxyphosphoribosylaminopyrimidine deaminase / 5-amino-6-(5-phosphoribosylamino)uracil reductase: ribD (DSM2777_19855).
(3) 5-Amino-6-(5'-phosphoribosylamino)uracil <=> 5-Amino-6-(5'-phospho-D-ribitylamino)uracil. 5-Amino-6-(5'-phospho-D-ribitylamino)uracil + NADP+ <=> 5-Amino-6-(5'-phosphoribosylamino)uracil + NADPH + H+ (R03458, EC 1.1.1.193). Catalysed by diaminohydroxyphosphoribosylaminopyrimidine deaminase / 5-amino-6-(5-phosphoribosylamino)uracil reductase: ribD.
(4) 5-Amino-6-(5'-phospho-D-ribitylamino)uracil <=> 5-Amino-6-(1-D-ribitylamino)uracil. Reaction R07280. No gene is listed for this step.
(5) New starting compound: D-Ribulose 5-phosphate <=> L-3,4-Dihydroxybutan-2-one 4-phosphate. D-Ribulose 5-phosphate <=> L-3,4-Dihydroxybutan-2-one 4-phosphate + Formate (R07281, EC 4.1.99.12). Catalysed by 3,4-dihydroxy 2-butanone 4-phosphate synthase: ribB (DSM2777_22180).
(6) 5-Amino-6-(1-D-ribitylamino)uracil + L-3,4-Dihydroxybutan-2-one 4-phosphate <=> 6,7-Dimethyl-8-(D-ribityl)lumazine. 5-Amino-6-(1-D-ribitylamino)uracil + L-3,4-Dihydroxybutan-2-one 4-phosphate <=> 6,7-Dimethyl-8-(D-ribityl)lumazine + 2 H2O + Orthophosphate (R04457, EC 2.5.1.78). Catalysed by 6,7-dimethyl-8-ribityllumazine synthase: ribH (DSM2777_19850).
(7) 6,7-Dimethyl-8-(D-ribityl)lumazine <=> Riboflavin. 2 6,7-Dimethyl-8-(D-ribityl)lumazine <=> Riboflavin + 5-Amino-6-(1-D-ribitylamino)uracil (R00066, EC 2.5.1.9). Catalysed by riboflavin synthase: DSM2777_17070.
(8) Riboflavin <=> FMN. ATP + Riboflavin <=> ADP + FMN (R00549, EC 2.7.1.26). Catalysed by riboflavin kinase / FMN adenylyltransferase: DSM2777_06930.
(9) FMN <=> FAD. ATP + FMN <=> Diphosphate + FAD (R00161, EC 2.7.7.2). Catalysed by riboflavin kinase / FMN adenylyltransferase: DSM2777_06930.

Lysine biosynthesis, DAP aminotransferase pathway, aspartate => lysine (module M00527, partly present):
(1) L-Aspartate <=> 4-Phospho-L-aspartate. Reaction R00480 (DSM2777_01540, thrA, metL), as in step 1 of module M00018.
(2) 4-Phospho-L-aspartate <=> L-Aspartate 4-semialdehyde. Reaction R02291 (DSM2777_04440), as in step 2 of module M00018.
(3) L-Aspartate 4-semialdehyde <=> (2S,4S)-4-Hydroxy-2,3,4,5-tetrahydrodipicolinate. L-Aspartate 4-semialdehyde + Pyruvate <=> (2S,4S)-4-Hydroxy-2,3,4,5-tetrahydrodipicolinate + H2O (R10147, EC 4.3.3.7). Catalysed by 4-hydroxy-tetrahydrodipicolinate synthase: DSM2777_19035.
(4) (2S,4S)-4-Hydroxy-2,3,4,5-tetrahydrodipicolinate <=> 2,3,4,5-Tetrahydrodipicolinate. 2,3,4,5-Tetrahydrodipicolinate + NAD+ + H2O <=> (2S,4S)-4-Hydroxy-2,3,4,5-tetrahydrodipicolinate + NADH + H+ (R04198, EC 1.17.1.8). Catalysed by 4-hydroxy-tetrahydrodipicolinate reductase: DSM2777_06970. Alternatively: 2,3,4,5-Tetrahydrodipicolinate + NADP+ + H2O <=> (2S,4S)-4-Hydroxy-2,3,4,5-tetrahydrodipicolinate + NADPH + H+ (R04199, EC 1.17.1.8). Catalysed by 4-hydroxy-tetrahydrodipicolinate reductase: DSM2777_06970.
(5) 2,3,4,5-Tetrahydrodipicolinate <=> LL-2,6-Diaminoheptanedioate. Reaction R07613. No gene is listed for this step.
(6) LL-2,6-Diaminoheptanedioate <=> meso-2,6-Diaminoheptanedioate (R02735, EC 5.1.1.7). Catalysed by diaminopimelate epimerase: dapF (DSM2777_02185).
(7) meso-2,6-Diaminoheptanedioate <=> L-Lysine. meso-2,6-Diaminoheptanedioate <=> L-Lysine + CO2 (R00451, EC 4.1.1.20). Catalysed by diaminopimelate decarboxylase: DSM2777_21670.

Deferoxamine biosynthesis, lysine => deferoxamine E/B (module M01053, partly present):
(1) L-Lysine <=> Cadaverine. L-Lysine <=> Cadaverine + CO2 (R00462, EC 4.1.1.18). Catalysed by lysine decarboxylase: DSM2777_07875, DSM2777_23350.
(2) Cadaverine => N-Hydroxycadaverine. Cadaverine + FADH2 + Oxygen <=> N-Hydroxycadaverine + FAD + H2O (R13598, EC 1.14.13.-). Catalysed by putrescine/cadaverine/1,3-diaminopropane N-hydroxylase: DSM2777_22150.
(3) N-Hydroxycadaverine => N1-Hydroxy-N1-succinylcadaverine. N-Hydroxycadaverine + Succinyl-CoA <=> N1-Hydroxy-N1-succinylcadaverine + CoA (R13599, EC 2.3.1.-). Catalysed by hydroxycadaverine acyltransferase: DSM2777_22155.
(4) N1-Hydroxy-N1-succinylcadaverine => Desferrioxamine G1. 3 N1-Hydroxy-N1-succinylcadaverine + ATP <=> Desferrioxamine G1 + Diphosphate + AMP + H2O (R13601, EC 6.3.2.-). Catalysed by desferrioxamine E synthetase: DSM2777_22160.
(5) Desferrioxamine G1 => Desferrioxamine E. Desferrioxamine G1 + ATP <=> Desferrioxamine E + Diphosphate + AMP (R13602, EC 2.3.1.-). Catalysed by desferrioxamine E synthetase: DSM2777_22160.
(6) From the product of step 2: N-Hydroxycadaverine => N-Hydroxy-N-acetylcadaverine. N-Hydroxycadaverine + Acetyl-CoA <=> N-Hydroxy-N-acetylcadaverine + CoA (R13600). Catalysed by hydroxycadaverine acyltransferase: DSM2777_22155.
(7) N-Hydroxy-N-acetylcadaverine + N1-Hydroxy-N1-succinylcadaverine => Deferoxamine. Reaction R13603. No gene is listed for this step.

Ornithine-ammonia cycle (module M00978, partly present):
(1) Ammonia <=> L-Glutamine. ATP + L-Glutamate + Ammonia <=> ADP + Orthophosphate + L-Glutamine (R00253, EC 6.3.1.2). Catalysed by glutamine synthetase: glnA (DSM2777_03645).
(2) L-Glutamine <=> Carbamoyl phosphate. 2 ATP + L-Glutamine + HCO3- + H2O <=> 2 ADP + Orthophosphate + L-Glutamate + Carbamoyl phosphate (R00575, EC 6.3.5.5). Catalysed by carbamoyl-phosphate synthase large subunit: carB (DSM2777_06980); carbamoyl-phosphate synthase small subunit: DSM2777_06975.
(3) Carbamoyl phosphate <=> L-Citrulline. Carbamoyl phosphate + L-Ornithine <=> Orthophosphate + L-Citrulline (R01398, EC 2.1.3.3). Catalysed by ornithine carbamoyltransferase: DSM2777_05865.
(4) L-Citrulline <=> N-(L-Arginino)succinate. ATP + L-Citrulline + L-Aspartate <=> AMP + Diphosphate + N-(L-Arginino)succinate (R01954, EC 6.3.4.5). Catalysed by argininosuccinate synthase: DSM2777_03435.
(5) N-(L-Arginino)succinate <=> L-Arginine. N-(L-Arginino)succinate <=> Fumarate + L-Arginine (R01086, EC 4.3.2.1). Catalysed by argininosuccinate lyase: DSM2777_03440.
(6) L-Arginine <=> CO2 + Ammonia. Reaction R13308. No gene is listed for this step.

Trehalose biosynthesis, D-glucose-1P => trehalose (module M00565, partly present):
(1) D-Glucose 1-phosphate <=> ADP-glucose. ATP + D-Glucose 1-phosphate <=> Diphosphate + ADP-glucose (R00948, EC 2.7.7.27). Catalysed by glucose-1-phosphate adenylyltransferase: glgC (DSM2777_04680).
(2) ADP-glucose <=> Amylose. ADP-glucose + Amylose <=> ADP + Amylose (R02421, EC 2.4.1.21). Catalysed by starch synthase: glgA (DSM2777_04675).
(3) Amylose <=> Starch (R02110, EC 2.4.1.18). Catalysed by 1,4-alpha-glucan branching enzyme: DSM2777_04690.
(4) Starch <=> Maltodextrin. Reaction R11261. No gene is listed for this step.
(5) Maltodextrin <=> 1-alpha-D-[(1->4)-alpha-D-Glucosyl](n-1)-alpha-D-glucopyranoside. Reaction R01824. No gene is listed for this step.
(6) 1-alpha-D-[(1->4)-alpha-D-Glucosyl](n-1)-alpha-D-glucopyranoside <=> alpha,alpha-Trehalose. Reaction R11256. No gene is listed for this step.

dTDP-L-Rha biosynthesis, Glc-1P => dTDP-L-Rha (module M00793, partly present):
(1) D-Glucose 1-phosphate <=> dTDP-glucose. dTTP + D-Glucose 1-phosphate <=> Diphosphate + dTDP-glucose (R02328, EC 2.7.7.24). Catalysed by glucose-1-phosphate thymidylyltransferase: DSM2777_02280.
(2) dTDP-glucose <=> dTDP-4-oxo-6-deoxy-D-glucose. dTDP-glucose <=> dTDP-4-oxo-6-deoxy-D-glucose + H2O (R06513, EC 4.2.1.46). Catalysed by dTDP-glucose 4,6-dehydratase: DSM2777_02285.
(3) dTDP-4-oxo-6-deoxy-D-glucose <=> dTDP-4-dehydro-beta-L-rhamnose. Reaction R06514. No gene is listed for this step.
(4) dTDP-4-dehydro-beta-L-rhamnose <=> dTDP-L-rhamnose. Reaction R02777. No gene is listed for this step.

Further reactions:
* 3-Oxo-OPC8-CoA <=> OPC6-CoA. OPC6-CoA + Acetyl-CoA <=> CoA + 3-Oxo-OPC8-CoA (R07891, EC 2.3.1.16). Catalysed by acetyl-CoA acyltransferase: fadA (DSM2777_01875), DSM2777_18405.
* 3-Oxo-OPC6-CoA <=> OPC4-CoA. OPC4-CoA + Acetyl-CoA <=> CoA + 3-Oxo-OPC6-CoA (R07895, EC 2.3.1.16). Catalysed by acetyl-CoA acyltransferase: fadA, DSM2777_18405.
* 3-Oxo-OPC4-CoA <=> (+)-7-Isojasmonic acid CoA. (+)-7-Isojasmonic acid CoA + Acetyl-CoA <=> CoA + 3-Oxo-OPC4-CoA (R07899, EC 2.3.1.16). Catalysed by acetyl-CoA acyltransferase: fadA, DSM2777_18405.
* Acetyl-CoA <=> Acetoacetyl-CoA. 2 Acetyl-CoA <=> CoA + Acetoacetyl-CoA (R00238, EC 2.3.1.16). Catalysed by acetyl-CoA acyltransferase: fadA, DSM2777_18405.
* trans-Anhydromevalonate 5-phosphate <=> Isopentenyl phosphate. trans-Anhydromevalonate 5-phosphate <=> Isopentenyl phosphate + CO2 (R12895, EC 4.1.1.126). Catalysed by flavin prenyltransferase: DSM2777_18225.
* 2-Phosphoglycolate <=> Glycolate. 2-Phosphoglycolate + H2O <=> Glycolate + Orthophosphate (R01334, EC 3.1.3.18). Catalysed by phosphoglycolate phosphatase: DSM2777_04890.
* Hydrogen peroxide <=> Oxygen. 2 Hydrogen peroxide <=> Oxygen + 2 H2O (R00009, EC 1.11.1.6). Catalysed by catalase: DSM2777_17865.
* Glycine <=> L-Serine. 5,10-Methylenetetrahydrofolate + Glycine + H2O <=> Tetrahydrofolate + L-Serine (R00945, EC 2.1.2.1). Catalysed by glycine hydroxymethyltransferase: DSM2777_21125.
* Hydroxypyruvate <=> D-Glycerate. D-Glycerate + NAD+ <=> Hydroxypyruvate + NADH + H+ (R01388, EC 1.1.1.81). Catalysed by glyoxylate/hydroxypyruvate/2-ketogluconate reductase: DSM2777_03600, DSM2777_03630; glyoxylate/hydroxypyruvate reductase: ghrA (DSM2777_09700).
* Hydroxypyruvate <=> D-Glycerate. D-Glycerate + NADP+ <=> Hydroxypyruvate + NADPH + H+ (R01392, EC 1.1.1.79, 1.1.1.81). Catalysed by glyoxylate/hydroxypyruvate/2-ketogluconate reductase: DSM2777_03600, DSM2777_03630; glyoxylate/hydroxypyruvate reductase: ghrA.
* Glycine <=> Ammonia. Glycine + Tetrahydrofolate + NAD+ <=> 5,10-Methylenetetrahydrofolate + Ammonia + CO2 + NADH + H+ (R01221, EC 1.4.1.27). Catalysed by glycine cleavage system P protein (glycine dehydrogenase): DSM2777_21780; dihydrolipoyl dehydrogenase: DSM2777_03455, DSM2777_07365; glycine cleavage system T protein (aminomethyltransferase): gcvT (DSM2777_21790); glycine cleavage system H protein: DSM2777_21785.
* D-Fructose 6-phosphate <=> D-Mannose 6-phosphate. D-Mannose 6-phosphate <=> D-Fructose 6-phosphate (R00772, EC 5.3.1.8). Catalysed by mannose-6-phosphate isomerase: DSM2777_16295.
* Anthraniloyl-CoA <=> 2-Methylquinolin-4-ol. Anthraniloyl-CoA + 2 Malonyl-CoA <=> 2-Methylquinolin-4-ol + 3 CO2 + 3 CoA (R12049, EC 2.3.1.-). Catalysed by acyl carrier protein: DSM2777_10295, DSM2777_11550, DSM2777_14730.
* Indoleglycerol phosphate <=> Indole. Indoleglycerol phosphate <=> Indole + D-Glyceraldehyde 3-phosphate (R02340, EC 4.2.1.20). Catalysed by tryptophan synthase alpha chain: DSM2777_15560; tryptophan synthase beta chain: DSM2777_15565.
* L-Methionine <=> S-Adenosyl-L-methionine. Orthophosphate + Diphosphate + S-Adenosyl-L-methionine <=> ATP + L-Methionine + H2O (R00177, EC 2.5.1.6). Catalysed by S-adenosylmethionine synthetase: DSM2777_21945.
* Prephenate <=> L-Arogenate. Oxaloacetate + L-Arogenate <=> L-Aspartate + Prephenate (R01731, EC 2.6.1.57). Catalysed by aromatic-amino-acid transaminase: DSM2777_05420.
* L-Arogenate <=> L-Phenylalanine. L-Arogenate <=> L-Phenylalanine + H2O + CO2 (R00691, EC 4.2.1.51). Catalysed by chorismate mutase / prephenate dehydratase: pheA.
* L-Glutamate + L-Cysteine => gamma-L-Glutamyl-L-cysteine. ATP + L-Glutamate + L-Cysteine <=> ADP + Orthophosphate + gamma-L-Glutamyl-L-cysteine (R00894, EC 6.3.2.2). Catalysed by glutamate---cysteine ligase: DSM2777_21360.
* trans,trans-Farnesyl diphosphate <=> di-trans,poly-cis-Undecaprenyl diphosphate. trans,trans-Farnesyl diphosphate + 8 Isopentenyl diphosphate <=> di-trans,poly-cis-Undecaprenyl diphosphate + 8 Diphosphate (R06447, EC 2.5.1.31). Catalysed by undecaprenyl diphosphate synthase: DSM2777_07800.
* trans,trans-Farnesyl diphosphate <=> all-trans-Octaprenyl diphosphate. trans,trans-Farnesyl diphosphate + 5 Isopentenyl diphosphate <=> all-trans-Octaprenyl diphosphate + 5 Diphosphate (R09248, EC 2.5.1.90). Catalysed by octaprenyl-diphosphate synthase: DSM2777_22940.
* Acyl-carrier protein + Malonyl-CoA <=> Malonyl-[acyl-carrier protein]. Malonyl-CoA + Acyl-carrier protein <=> CoA + Malonyl-[acyl-carrier protein] (R01626, EC 2.3.1.39). Catalysed by [acyl-carrier-protein] S-malonyltransferase: DSM2777_14720.
* Acetyl-CoA <=> Malonyl-CoA. ATP + Acetyl-CoA + HCO3- <=> ADP + Orthophosphate + Malonyl-CoA (R00742, EC 6.4.1.2). Catalysed by acetyl-CoA carboxylase, biotin carboxylase subunit: DSM2777_05655; acetyl-CoA carboxylase carboxyl transferase subunit alpha: DSM2777_07855; acetyl-CoA carboxylase carboxyl transferase subunit beta: DSM2777_18255; acetyl-CoA carboxylase biotin carboxyl carrier protein: DSM2777_05660.
* Acetaldehyde <=> Acetate. Acetaldehyde + NAD+ + H2O <=> Acetate + NADH + H+ (R00710, EC 1.2.1.3). Catalysed by aldehyde dehydrogenase (NAD+): DSM2777_00145.
* Acetate <=> Acetyl-CoA. ATP + Acetate + CoA <=> AMP + Diphosphate + Acetyl-CoA (R00235, EC 6.2.1.1). Catalysed by acetyl-CoA synthetase: DSM2777_01620.
* Propanoyl-CoA + Acetyl-CoA <=> 2-Methylacetoacetyl-CoA. Propanoyl-CoA + Acetyl-CoA <=> CoA + 2-Methylacetoacetyl-CoA (R00927, EC 2.3.1.16). Catalysed by acetyl-CoA acyltransferase: fadA, DSM2777_18405.
* cis-beta-D-Glucosyl-2-hydroxycinnamate <=> cis-2-Hydroxycinnamate. cis-beta-D-Glucosyl-2-hydroxycinnamate + H2O <=> cis-2-Hydroxycinnamate + D-Glucose (R04998, EC 3.2.1.21). Catalysed by beta-glucosidase: DSM2777_17965.
* Acetaldehyde <=> Acetate. Acetaldehyde + NADP+ + H2O <=> Acetate + NADPH + H+ (R00711, EC 1.2.1.-). Catalysed by aldehyde dehydrogenase: DSM2777_05770.
* Malonyl-CoA <=> Dodecanoyl-[acyl-carrier protein]. Malonyl-CoA + Acetyl-CoA <=> Dodecanoyl-[acyl-carrier protein] (R11671). Catalysed by 3-oxoacyl-[acyl-carrier protein] reductase: DSM2777_10675, DSM2777_11555, fabG (DSM2777_14725); enoyl-[acyl-carrier protein] reductase I: DSM2777_17215; [acyl-carrier-protein] S-malonyltransferase: DSM2777_14720.
* L-Aspartate <=> Oxaloacetate. L-Aspartate + 2-Oxoglutarate <=> Oxaloacetate + L-Glutamate (R00355, EC 2.6.1.1). Catalysed by aspartate aminotransferase: DSM2777_13660.
* Oxaloacetate <=> Phosphoenolpyruvate. ATP + Oxaloacetate <=> ADP + Phosphoenolpyruvate + CO2 (R00341, EC 4.1.1.49). Catalysed by phosphoenolpyruvate carboxykinase (ATP): DSM2777_04805.
* Phosphoenolpyruvate + Glycerone <=> Pyruvate + Glycerone phosphate (R01012, EC 2.7.1.121). Catalysed by phosphoenolpyruvate---glycerone phosphotransferase subunit DhaK: DSM2777_23370.
* Pyruvate <=> Phosphoenolpyruvate. ATP + Pyruvate + H2O <=> AMP + Phosphoenolpyruvate + Orthophosphate (R00199, EC 2.7.9.2). Catalysed by pyruvate, water dikinase: DSM2777_16695.
* Pyruvate <=> Phosphoenolpyruvate. ATP + Pyruvate <=> ADP + Phosphoenolpyruvate (R00200, EC 2.7.1.40). Catalysed by pyruvate kinase: DSM2777_09855, DSM2777_17100.
* Pyruvate <=> Acetyl-CoA. Pyruvate + CoA + NAD+ <=> Acetyl-CoA + CO2 + NADH + H+ (R00209, EC 1.2.1.104). Catalysed by pyruvate dehydrogenase E1 component: aceE (DSM2777_07355); dihydrolipoyl dehydrogenase: DSM2777_03455, DSM2777_07365; pyruvate dehydrogenase E2 component (dihydrolipoyllysine-residue acetyltransferase): aceF (DSM2777_07360).
* Pyruvate <=> Acetyl-CoA. 2 Reduced ferredoxin + Acetyl-CoA + CO2 + 2 H+ <=> 2 Oxidized ferredoxin + Pyruvate + CoA (R01196, EC 1.2.7.1). Catalysed by pyruvate-ferredoxin/flavodoxin oxidoreductase: DSM2777_16615.
* 4-Coumarate <=> 4-Hydroxystyrene. 4-Coumarate <=> 4-Hydroxystyrene + CO2 (R02952, EC 4.1.1.102). Catalysed by flavin prenyltransferase: DSM2777_18225.
* Dopamine <=> 3,4-Dihydroxyphenylacetaldehyde. Dopamine + H2O + Oxygen <=> 3,4-Dihydroxyphenylacetaldehyde + Ammonia + Hydrogen peroxide (R04300, EC 1.4.3.21). Catalysed by primary-amine oxidase: tynA (DSM2777_06135).
* L-Tyrosine <=> 3,4-Dihydroxy-L-phenylalanine. L-Tyrosine + Oxygen <=> 3,4-Dihydroxy-L-phenylalanine + H2O (R00731, EC 1.14.18.1). Catalysed by tyrosinase: DSM2777_17095.
* L-Tyrosine <=> 3-(4-Hydroxyphenyl)pyruvate. L-Tyrosine + 2-Oxoglutarate <=> 3-(4-Hydroxyphenyl)pyruvate + L-Glutamate (R00734, EC 2.6.1.1, 2.6.1.57, 2.6.1.9). Catalysed by aspartate aminotransferase: DSM2777_13660; histidinol-phosphate aminotransferase: DSM2777_13070, DSM2777_22590; aromatic-amino-acid transaminase: DSM2777_05420.
* Tyramine <=> Dopamine. Tyramine + Oxygen + NADH + H+ <=> Dopamine + NAD+ + H2O (R02383, EC 1.14.18.1). Catalysed by tyrosinase: DSM2777_17095.
* Dimethylallyl diphosphate <=> tRNA containing 6-isopentenyladenosine. Dimethylallyl diphosphate + tRNA adenine <=> Diphosphate + tRNA containing 6-isopentenyladenosine (R01122, EC 2.5.1.75). Catalysed by tRNA dimethylallyltransferase: miaA (DSM2777_23145).
* Dimethylallyl diphosphate <=> 1-Hydroxy-2-methyl-2-butenyl 4-diphosphate. Dimethylallyl diphosphate + 2 Oxidized ferredoxin + H2O <=> 1-Hydroxy-2-methyl-2-butenyl 4-diphosphate + 2 Reduced ferredoxin + 2 H+ (R08210, EC 1.17.7.4). Catalysed by 4-hydroxy-3-methylbut-2-en-1-yl diphosphate reductase: ispH.
* Menaquinone <=> Menaquinol. Menaquinone + H+ + NADH <=> Menaquinol + NAD+ (R02964, EC 1.6.5.2). Catalysed by NAD(P)H dehydrogenase (quinone): DSM2777_05995; NAD(P)H dehydrogenase (quinone): DSM2777_17810.
* 2,3-Dihydroxybenzoate <=> Enterochelin. 6 ATP + 3 2,3-Dihydroxybenzoate + 3 L-Serine <=> Enterochelin + 6 AMP + 6 Diphosphate (R07644, EC 6.3.2.14). Catalysed by enterobactin synthetase component D / holo-[acyl-carrier protein] synthase: DSM2777_10315.
* Phylloquinol <=> Phylloquinone. Phylloquinone + NADH + H+ <=> Phylloquinol + NAD+ (R03816, EC 1.6.5.2). Catalysed by NAD(P)H dehydrogenase (quinone): DSM2777_05995; NAD(P)H dehydrogenase (quinone): DSM2777_17810.
* (S)-2-Acetolactate <=> (R)-Acetoin. (S)-2-Acetolactate <=> (R)-Acetoin + CO2 (R02948, EC 4.1.1.5). Catalysed by acetolactate decarboxylase: DSM2777_21770.
* L-Valine <=> 3-Methyl-2-oxobutanoic acid. L-Valine + Pyruvate <=> 3-Methyl-2-oxobutanoic acid + L-Alanine (R01215, EC 2.6.1.66). Catalysed by valine--pyruvate aminotransferase: avtA (DSM2777_02760); alanine-synthesizing transaminase: DSM2777_18105.
* 2-Oxoglutarate <=> Succinyl-CoA. 2-Oxoglutarate + CoA + NAD+ <=> Succinyl-CoA + CO2 + NADH + H+ (R08549, EC 1.2.1.105). Catalysed by 2-oxoglutarate dehydrogenase E1 component: DSM2777_12140; dihydrolipoyl dehydrogenase: DSM2777_03455, DSM2777_07365; 2-oxoglutarate dehydrogenase E2 component (dihydrolipoamide succinyltransferase): DSM2777_12145.
* L-Glutamate <=> 2-Oxoglutarate. 2 L-Glutamate + NADP+ <=> L-Glutamine + 2-Oxoglutarate + NADPH + H+ (R00114, EC 1.4.1.13). Catalysed by glutamate synthase (NADPH) small chain: DSM2777_06585.
* L-Glutamate <=> L-Glutamyl 5-phosphate. ATP + L-Glutamate <=> ADP + L-Glutamyl 5-phosphate (R00239, EC 2.7.2.11). Catalysed by glutamate 5-kinase: DSM2777_08075.
* L-Glutamate <=> N-Acetyl-L-glutamate. Acetyl-CoA + L-Glutamate <=> CoA + N-Acetyl-L-glutamate (R00259, EC 2.3.1.1). Catalysed by amino-acid N-acetyltransferase: DSM2777_07655.
* N-Acetyl-L-glutamate <=> N-Acetyl-L-glutamate 5-phosphate. ATP + N-Acetyl-L-glutamate <=> ADP + N-Acetyl-L-glutamate 5-phosphate (R02649, EC 2.7.2.8). Catalysed by acetylglutamate kinase: DSM2777_03430.
* Uroporphyrinogen I <=> Coproporphyrinogen I. Uroporphyrinogen I <=> Coproporphyrinogen I + 4 CO2 (R04972, EC 4.1.1.37). Catalysed by uroporphyrinogen decarboxylase: hemE.
* Heme <=> Heme O. Heme + H2O + trans,trans-Farnesyl diphosphate <=> Heme O + Diphosphate (R07411, EC 2.5.1.141). Catalysed by heme o synthase: DSM2777_19670.
* 3-Phospho-D-glycerate <=> 3-Phospho-D-glyceroyl phosphate. ATP + 3-Phospho-D-glycerate <=> ADP + 3-Phospho-D-glyceroyl phosphate (R01512, EC 2.7.2.3). Catalysed by phosphoglycerate kinase: DSM2777_21870.
* 3-Phospho-D-glycerate <=> 3-Phosphonooxypyruvate. 3-Phospho-D-glycerate + NAD+ <=> 3-Phosphonooxypyruvate + NADH + H+ (R01513, EC 1.1.1.95). Catalysed by D-3-phosphoglycerate dehydrogenase / 2-oxoglutarate reductase: DSM2777_21830.
* L-Serine <=> Pyruvate. L-Serine <=> Pyruvate + Ammonia (R00220, EC 4.3.1.17, 4.3.1.19). Catalysed by L-serine dehydratase: DSM2777_13150, DSM2777_15805; threonine dehydratase: DSM2777_02380, DSM2777_04080.
* L-Serine <=> O-Phospho-L-serine. O-Phospho-L-serine + H2O <=> L-Serine + Orthophosphate (R00582, EC 3.1.3.3). Catalysed by phosphoserine phosphatase: serB (DSM2777_06650).
* O-Phospho-L-serine <=> 3-Phosphonooxypyruvate. O-Phospho-L-serine + 2-Oxoglutarate <=> 3-Phosphonooxypyruvate + L-Glutamate (R04173, EC 2.6.1.52). Catalysed by phosphoserine aminotransferase: DSM2777_13525.
* L-Cystathionine <=> L-Homocysteine. L-Cystathionine + H2O <=> L-Homocysteine + Ammonia + Pyruvate (R01286, EC 4.4.1.13). Catalysed by cysteine-S-conjugate beta-lyase: DSM2777_09755, DSM2777_09895, DSM2777_16275, DSM2777_20980.
* L-Homocysteine <=> L-Methionine. 5-Methyltetrahydrofolate + L-Homocysteine <=> Tetrahydrofolate + L-Methionine (R00946, EC 2.1.1.13). Catalysed by 5-methyltetrahydrofolate--homocysteine methyltransferase: metH (DSM2777_01550).
* 2-(2'-Methylthio)ethylmalic acid <=> 3-(2'-Methylthio)ethylmalic acid (R08620, EC 4.2.1.170). Catalysed by 3-isopropylmalate/(R)-2-methylmalate dehydratase large subunit: DSM2777_07130.
* 2-Oxo-5-methylthiopentanoic acid <=> Homomethionine. 2-Oxo-5-methylthiopentanoic acid + L-Amino acid <=> Homomethionine + 2-Oxo acid (R08622, EC 2.6.1.-). Catalysed by branched-chain amino acid aminotransferase: DSM2777_02390.
* L-Homocysteine <=> L-Methionine. 5-Methyltetrahydropteroyltri-L-glutamate + L-Homocysteine <=> Tetrahydropteroyltri-L-glutamate + L-Methionine (R04405, EC 2.1.1.14). Catalysed by 5-methyltetrahydropteroyltriglutamate--homocysteine methyltransferase: DSM2777_02030.
* D-Glycerate <=> 2-Phospho-D-glycerate. D-Glycerate + ATP <=> 2-Phospho-D-glycerate + ADP (R08572, EC 2.7.1.165). Catalysed by glycerate 2-kinase: DSM2777_04490.
* 2-Phospho-D-glycerate <=> Phosphoenolpyruvate. 2-Phospho-D-glycerate <=> Phosphoenolpyruvate + H2O (R00658, EC 4.2.1.11). Catalysed by enolase 1/2/3: eno (DSM2777_20415).
* 2-Phospho-D-glycerate <=> 3-Phospho-D-glycerate (R01518, EC 5.4.2.11, 5.4.2.12). Catalysed by 2,3-bisphosphoglycerate-dependent phosphoglycerate mutase: gpmA (DSM2777_12275); 2,3-bisphosphoglycerate-independent phosphoglycerate mutase: DSM2777_03255; 2,3-bisphosphoglycerate-dependent phosphoglycerate mutase: DSM2777_06705.
* Ammonia <=> Carbamoyl phosphate. ATP + Ammonia + HCO3- <=> ADP + Carbamoyl phosphate + H2O (R00150, EC 2.7.2.2). Catalysed by carbamate kinase: DSM2777_05475, DSM2777_05860.
* Ammonia <=> L-Glutamine. L-Glutamine + H2O <=> L-Glutamate + Ammonia (R00256, EC 3.5.1.2, 6.3.5.5). Catalysed by glutaminase: DSM2777_00240, DSM2777_06315, DSM2777_13840; carbamoyl-phosphate synthase large subunit: carB; carbamoyl-phosphate synthase small subunit: DSM2777_06975.
* L-Proline <=> (S)-1-Pyrroline-5-carboxylate. L-Proline + NAD+ <=> (S)-1-Pyrroline-5-carboxylate + NADH + H+ (R01248, EC 1.5.1.2). Catalysed by pyrroline-5-carboxylate reductase: DSM2777_04150.
* L-Proline <=> (S)-1-Pyrroline-5-carboxylate. L-Proline + NADP+ <=> (S)-1-Pyrroline-5-carboxylate + NADPH + H+ (R01251, EC 1.5.1.2). Catalysed by pyrroline-5-carboxylate reductase: DSM2777_04150.
* L-Proline <=> (S)-1-Pyrroline-5-carboxylate. L-Proline + Quinone <=> (S)-1-Pyrroline-5-carboxylate + Hydroquinone (R01253, EC 1.5.5.2). Catalysed by RHH-type transcriptional regulator, proline utilization regulon repressor / proline dehydrogenase / delta 1-pyrroline-5-carboxylate dehydrogenase: putA (DSM2777_14600).
* ATP + Glycerol <=> ADP + sn-Glycerol 3-phosphate (R00847, EC 2.7.1.30). Catalysed by glycerol kinase: glpK (DSM2777_03355).
* Links Glycerol and Glycerone. Glycerol + NAD+ <=> Glycerone + NADH + H+ (R01034, EC 1.1.1.6). Catalysed by glycerol dehydrogenase: gldA (DSM2777_23365).
* Links D-Glyceraldehyde and D-Glycerate. D-Glyceraldehyde + NAD+ + H2O <=> D-Glycerate + NADH + H+ (R01752, EC 1.2.1.3). Catalysed by aldehyde dehydrogenase (NAD+): DSM2777_00145.
* Phosphatidate <=> CDP-diacylglycerol. CDP-diacylglycerol + H2O <=> CMP + Phosphatidate (R01797, EC 3.6.1.26). Catalysed by CDP-diacylglycerol pyrophosphatase: DSM2777_04290, DSM2777_19455.
* CDP-diacylglycerol <=> Phosphatidylserine. CDP-diacylglycerol + L-Serine <=> CMP + Phosphatidylserine (R01800, EC 2.7.8.8). Catalysed by CDP-diacylglycerol---serine O-phosphatidyltransferase: pssA (DSM2777_06775).
* Phosphatidylserine <=> Phosphatidylethanolamine. Phosphatidylserine <=> Phosphatidylethanolamine + CO2 (R02055, EC 4.1.1.65). Catalysed by phosphatidylserine decarboxylase: DSM2777_23200.
* Phosphatidate <=> CDP-diacylglycerol. CTP + Phosphatidate <=> Diphosphate + CDP-diacylglycerol (R01799, EC 2.7.7.41). Catalysed by phosphatidate cytidylyltransferase: cdsA (DSM2777_07805).
